SRR9205940.asm1 (Gibbons-Lab/2021_microbiome_course_data): Transport, Outer Membrane Porin
Organism: an organism or community that the file does not name
84 reactions and 7 genes.
The model file names no subsystems; reactions are grouped by the subsystem or pathway that their identifiers have in BiGG, VMH, KEGG or MetaCyc, so a group may be only a fragment of its pathway.

- 2',3'-Cyclic AMP [extracellular space] <=> 2',3'-Cyclic AMP [periplasm]. 23cAMP transport via diffusion (extracellular to periplasm), no gene assigned. MetaNetX MNXR94718.
- 2',3'-Cyclic CMP [extracellular space] <=> 2',3'-Cyclic CMP [periplasm]. 23cCMP transport via diffusion (extracellular to periplasm), no gene assigned. MetaNetX MNXR94720.
- 2',3'-Cyclic GMP [extracellular space] <=> 2',3'-Cyclic GMP [periplasm]. 23cGMP transport via diffusion (extracellular to periplasm), no gene assigned. MetaNetX MNXR94721.
- 2',3'-Cyclic UMP [extracellular space] <=> 2',3'-Cyclic UMP [periplasm]. 23cUMP transport via diffusion (extracellular to periplasm), no gene assigned. MetaNetX MNXR94726.
- N-Acetyl-D-glucosamine [extracellular space] <=> N-Acetyl-D-glucosamine [periplasm]. N-Acetyl-D-glucosamine transport via diffusion (extracellular to periplasm), no gene assigned. MetaNetX MNXR95252.
- 2-Aminoethylphosphonate [extracellular space] <=> 2-Aminoethylphosphonate [periplasm]. AEP transport via diffusion extracellular to periplasm, no gene assigned. MetaNetX MNXR95499.
- D-Alanyl-D-alanine [extracellular space] <=> D-Alanyl-D-alanine [periplasm]. D-alanyl-D-alanine (DalaDala) transport via diffusion (extracellular to periplasm), no gene assigned. MetaNetX MNXR95679.
- L-Alanine [extracellular space] <=> L-Alanine [periplasm]. L-alanine transport via diffusion (extracellular to periplasm), no gene assigned. MetaNetX MNXR95706.
- L-Arabinose [extracellular space] <=> L-Arabinose [periplasm]. L-arabinose transport via diffusion (extracellular to periplasm), no gene assigned. MetaNetX MNXR95913.
- L-Arginine [extracellular space] <=> L-Arginine [periplasm]. L-arginine transport via diffusion (extracellular to periplasm), no gene assigned. Rhea 32143, 32144; MetaNetX MNXR95951.
- L-Asparagine [extracellular space] <=> L-Asparagine [periplasm]. L-asparagine transport via diffusion (extracellular to periplasm), no gene assigned. MetaNetX MNXR96069.
- Butyrate (n-C4:0) [extracellular space] <=> Butyrate (n-C4:0) [periplasm]. Butyrate transport via diffusion (extracellular to periplasm), no gene assigned. MetaNetX MNXR96352.
- Cadmium [extracellular space] <=> Cadmium [periplasm]. Cadmium (Cd+2) transport via diffusion (extracellular to periplasm), no gene assigned. Rhea 28707, 28708; MetaNetX MNXR96499.
- Choline [extracellular space] <=> Choline [periplasm]. Choline transport via diffusion (extracellular to periplasm), no gene assigned. Rhea 32751, 32752; MetaNetX MNXR96693.
- Cellobiose [extracellular space] <=> Cellobiose [periplasm]. Cellobiose transport transport via diffusion extracellular to periplasm, no gene assigned. MetaNetX MNXR96760.
- Chloride [extracellular space] <=> Chloride [periplasm]. Chloride (Cl-1) transport via diffusion (extracellular to periplasm), no gene assigned. Rhea 29823, 29824; MetaNetX MNXR96797.
- Chloramphenicol [extracellular space] <=> Chloramphenicol [periplasm]. Chloramphenicol transport via diffusion (extracellular to periplasm), no gene assigned. Rhea 35287, 35288; MetaNetX MNXR96808.
- CO2 [extracellular space] <=> CO2 [periplasm]. CO2 transport via diffusion (extracellular to periplasm), spontaneous (no gene). MetaNetX MNXR96810.
- L-Carnitine [extracellular space] <=> L-Carnitine [periplasm]. L-carnitine transport via diffusion (extracellular to periplasm), no gene assigned. Rhea 34959, 34960; MetaNetX MNXR96906.
- D Arabinose [extracellular space] <=> D Arabinose [periplasm]. D-arabinose transport via diffusion (extracellular to periplasm), no gene assigned. MetaNetX MNXR95912.
- Decanoate (n-C10:0) [extracellular space] <=> Decanoate (n-C10:0) [periplasm]. Decanoate transport via diffusion (extracellular to periplasm), no gene assigned. MetaNetX MNXR97181.
- Deoxyguanosine [extracellular space] <=> Deoxyguanosine [periplasm]. Deoxyguanosine transport via diffusion (extracellular to periplasm), no gene assigned. MetaNetX MNXR97324.
- Deoxyinosine [extracellular space] <=> Deoxyinosine [periplasm]. Deoxyinosine transport via diffusion (extracellular to periplasm), no gene assigned. MetaNetX MNXR97466.
- Doxorubicin [extracellular space] <=> Doxorubicin [periplasm]. Doxorubicin transport via diffusion (extracellular to periplasm), no gene assigned. Rhea 35079, 35080; MetaNetX MNXR97760.
- Deoxyribose [extracellular space] <=> Deoxyribose [periplasm]. Deoxyribose transport via diffusion extracellular to periplasm, no gene assigned. MetaNetX MNXR97783.
- D-Lactate [extracellular space] <=> D-Lactate [periplasm]. D-lactate transport via diffusion (extracellular to periplasm), no gene assigned. MetaNetX MNXR97840.
- Fe2+ [extracellular space] <=> Fe2+ [periplasm]. Iron (II) transport via diffusion (extracellular to periplasm), encoded by k141_45_83. Rhea 28486, 28487; MetaNetX MNXR99505.
- D-Fructose [extracellular space] <=> D-Fructose [periplasm]. D-fructose transport via diffusion (extracellular to periplasm), no gene assigned. MetaNetX MNXR99663.
- L-Fucose [extracellular space] <=> L-Fucose [periplasm]. L-fucose transport via diffusion (extracellular to periplasm), no gene assigned. MetaNetX MNXR99704.
- Fusidic acid [extracellular space] <=> Fusidic acid [periplasm]. Fusidic acid transport via diffusion (extracellular to periplasm), no gene assigned. Rhea 35103, 35104; MetaNetX MNXR99717.
- D-Glucose 1-phosphate [extracellular space] <=> D-Glucose 1-phosphate [periplasm]. D-glucose 1-phosphate transport via diffusion, no gene assigned. MetaNetX MNXR99849.
- Sn-Glycero-3-phosphoethanolamine [extracellular space] <=> Sn-Glycero-3-phosphoethanolamine [periplasm]. Glycero-3-phosphoethanolamine transport via diffusion (extracellular to periplasm), no gene assigned. MetaNetX MNXR99884.
- Beta D-Galactose [extracellular space] <=> Beta D-Galactose [periplasm]. Beta D-galactose transport via diffusion (extracellular to periplasm), no gene assigned. MetaNetX MNXR99953.
- D-Galactarate [extracellular space] <=> D-Galactarate [periplasm]. D-galactarte transport via diffusion (extracellular to periplasm), no gene assigned. Rhea 28478, 28479; MetaNetX MNXR99963.
- Galactitol [extracellular space] <=> Galactitol [periplasm]. Galactitol transport via diffusion (extracellular to periplasm), no gene assigned. Rhea 33143, 33144; MetaNetX MNXR100019.
- D-Glucuronate [extracellular space] <=> D-Glucuronate [periplasm]. D-glucuronat transport via diffusion (extracellular to periplasm), no gene assigned. MetaNetX MNXR100235.
- L-Glutamine [extracellular space] <=> L-Glutamine [periplasm]. L-glutamine transport via diffusion (extracellular to periplasm), no gene assigned. MetaNetX MNXR100259.
- L-Glutamate [extracellular space] <=> L-Glutamate [periplasm]. L-glutamate transport via diffusion (extracellular to periplasm), no gene assigned. MetaNetX MNXR100301.
- Glycine betaine [extracellular space] <=> Glycine betaine [periplasm]. Glycine betaine transport via diffusion (extracellular to periplasm), no gene assigned. Rhea 28943, 28944; MetaNetX MNXR100317.
- Glycerol 2-phosphate [extracellular space] <=> Glycerol 2-phosphate [periplasm]. Glycerol-2-phosphate transport via diffusion (extracellular to periplasm), no gene assigned. MetaNetX MNXR100319.
- Glycolate [extracellular space] <=> Glycolate [periplasm]. Glycolate transport via diffusion (extracellular to periplasm), no gene assigned. Rhea 29447, 29448; MetaNetX MNXR100333.
- Reduced glutathione [extracellular space] <=> Reduced glutathione [periplasm]. Glutathione transport via diffusion (extracellular to periplasm), no gene assigned. MetaNetX MNXR100449.
- Hydrogen peroxide [extracellular space] <=> Hydrogen peroxide [periplasm]. Hydrogen peroxide transport via diffusion (external), spontaneous (no gene). MetaNetX MNXR98640.
- H2O [extracellular space] <=> H2O [periplasm]. H2O transport via diffusion (extracellular to periplasm), encoded by k141_88_45 (can also be spontaneous). Rhea 29667, 29668; MetaNetX MNXR98641.
- Hydrogen [extracellular space] <=> Hydrogen [periplasm]. Hydrogen transport via diffusion (extracellular to periplasm), encoded by k141_70_13 and k141_70_14 and k141_70_15. MetaNetX MNXR100495.
- L-Histidine [extracellular space] <=> L-Histidine [periplasm]. L-histidine transport via diffusion (extracellular to periplasm), no gene assigned. MetaNetX MNXR100649.
- Hexanoate (n-C6:0) [extracellular space] <=> Hexanoate (n-C6:0) [periplasm]. Hexanoate transport via diffusion (extracellular to periplasm), no gene assigned. MetaNetX MNXR100750.
- L-Isoleucine [extracellular space] <=> L-Isoleucine [periplasm]. L-isoleucine transport via diffusion (extracellular to periplasm), no gene assigned. MetaNetX MNXR100824.
- Indole [extracellular space] <=> Indole [periplasm]. Indole transport via diffusion (extracellular to periplasm), no gene assigned. MetaNetX MNXR100836.
- L-alanine-L-glutamate [extracellular space] <=> L-alanine-L-glutamate [periplasm]. L-alanyl-L-glutamate transport via diffusion (extracellular to periplasm), no gene assigned. Rhea 35135, 35136; MetaNetX MNXR101005.
- Lactose [extracellular space] <=> Lactose [periplasm]. Lactose transport via diffusion (extracellular to periplasm), no gene assigned. MetaNetX MNXR101027.
- L-Lyxose [extracellular space] <=> L-Lyxose [periplasm]. L-Lyxose transport via diffusion (extracellular to periplasm), no gene assigned. MetaNetX MNXR101272.
- L-Lactate [extracellular space] <=> L-Lactate [periplasm]. L-lactate transport via diffusion (extracellular to periplasm), no gene assigned. Rhea 34987, 34988; MetaNetX MNXR100999.
- 2(alpha-D-Mannosyl)-D-glycerate [extracellular space] <=> 2(alpha-D-Mannosyl)-D-glycerate [periplasm]. 2-O-alpha-mannosyl-D-glycerate transport via diffusion (extracellular to periplasm), no gene assigned. MetaNetX MNXR101395.
- D-Mannose [extracellular space] <=> D-Mannose [periplasm]. D-mannose transport via diffusion (extracellular to periplasm), no gene assigned. MetaNetX MNXR101402.
- Methanol [extracellular space] <=> Methanol [periplasm]. Methanol transport via diffusion (extracellular to periplasm), spontaneous (no gene). Rhea 34871, 34872; MetaNetX MNXR101464.
- L-Methionine [extracellular space] <=> L-Methionine [periplasm]. L-methionine transport via diffusion (extracellular to periplasm), no gene assigned. MetaNetX MNXR101493.
- Magnesium [extracellular space] <=> Magnesium [periplasm]. Magnesium (Mg+2) transport via diffusion (extracellular to periplasm), encoded by k141_77_16. Rhea 29827, 29828; MetaNetX MNXR101507.
- Ammonium [extracellular space] <=> Ammonium [periplasm]. Ammonia transport via diffusion (extracellular to periplasm), spontaneous (no gene). Rhea 28747, 28748; MetaNetX MNXR101950.
- NMN [extracellular space] <=> NMN [periplasm]. NMN transport via diffusion (extracellular to periplasm), no gene assigned. Rhea 28482, 28483; MetaNetX MNXR101972.
- Nitrite [extracellular space] <=> Nitrite [periplasm]. Nitrite transport via diffusion (extracellular to periplasm), no gene assigned. Rhea 28983, 28984; MetaNetX MNXR101912.
- O2 [extracellular space] <=> O2 [periplasm]. Oxygen transport via diffusion (extracellular to periplasm), spontaneous (no gene). MetaNetX MNXR102090.
- Octanoate (n-C8:0) [extracellular space] <=> Octanoate (n-C8:0) [periplasm]. Octanoate transport via diffusion (extracellular to periplasm), no gene assigned. Rhea 29759, 29760; MetaNetX MNXR99126.
- Phenethylamine [extracellular space] <=> Phenethylamine [periplasm]. Phenethylamine transport via diffusion (extracellular to periplasm), no gene assigned. Rhea 29743, 29744; MetaNetX MNXR102462.
- L-Prolinylglycine [extracellular space] <=> L-Prolinylglycine [periplasm]. L-Prolinylglycine transport via diffusion (extracellular to periplasm), no gene assigned. MetaNetX MNXR103191.
- L-Proline [extracellular space] <=> L-Proline [periplasm]. L-proline transport via diffusion (extracellular to periplasm), no gene assigned. MetaNetX MNXR103213.
- O-Phospho-L-serine [extracellular space] <=> O-Phospho-L-serine [periplasm]. Phospho-L-serine transport via diffusion (extracellular to periplasm), no gene assigned. MetaNetX MNXR103246.
- Putrescine [extracellular space] <=> Putrescine [periplasm]. Putrescine transport via diffusion (extracellular to periplasm), no gene assigned. MetaNetX MNXR103339.
- Alpha-D-Ribose 5-phosphate [extracellular space] <=> Alpha-D-Ribose 5-phosphate [periplasm]. Ribose 5-phosphate transport via diffusion (extracellular to periplasm), no gene assigned. MetaNetX MNXR103411.
- Raffinose [extracellular space] <=> Raffinose [periplasm]. Raffinose transport transport via diffusion extracellular to periplasm, no gene assigned. MetaNetX MNXR103418.
- L-Rhamnose [extracellular space] <=> L-Rhamnose [periplasm]. L-rhamnose transport via diffusion (extracellular to periplasm), no gene assigned. Rhea 34995, 34996; MetaNetX MNXR104042.
- Selenate [extracellular space] <=> Selenate [periplasm]. Selenate transport via diffusion (extracellular to periplasm), no gene assigned. Rhea 34887, 34888; MetaNetX MNXR104327.
- Selenite [extracellular space] <=> Selenite [periplasm]. Selenite transport via diffusion (extracellular to periplasm), no gene assigned. Rhea 34891, 34892; MetaNetX MNXR104325.
- Sulfate [extracellular space] <=> Sulfate [periplasm]. Sulfate transport via diffusion (extracellular to periplasm), encoded by k141_14_9. Rhea 34983, 34984; MetaNetX MNXR104469.
- Spermidine [extracellular space] <=> Spermidine [periplasm]. Spermidine transport via diffusion (extracellular to periplasm), no gene assigned. Rhea 35039, 35040; MetaNetX MNXR104495.
- Sucrose [extracellular space] <=> Sucrose [periplasm]. Sucrose transport transport via diffusion (extracellular to periplasm), no gene assigned. MetaNetX MNXR104641.
- Thymidine [extracellular space] <=> Thymidine [periplasm]. Thymidine transport via diffusion (extracellular to periplasm), no gene assigned. MetaNetX MNXR104821.
- L-Threonine O-3-phosphate [extracellular space] <=> L-Threonine O-3-phosphate [periplasm]. Phospho-L-threonine transport via diffusion (extracellular to periplasm), no gene assigned. MetaNetX MNXR104845.
- Trehalose [extracellular space] <=> Trehalose [periplasm]. Trehalose transport via diffusion (extracellular to periplasm), no gene assigned. Rhea 17629, 17630; MetaNetX MNXR104933.
- Tetracycline [extracellular space] <=> Tetracycline [periplasm]. Tetracycline transport via diffusion (extracellular to periplasm), no gene assigned. Rhea 35239, 35240; MetaNetX MNXR104976.
- UMP [extracellular space] <=> UMP [periplasm]. UMP transport via diffusion (extracellular to periplasm), no gene assigned. Rhea 27926, 27927; MetaNetX MNXR105127.
- L-Valine [extracellular space] <=> L-Valine [periplasm]. L-valine transport via diffusion (extracellular to periplasm), no gene assigned. Rhea 29703, 29704; MetaNetX MNXR105190.
- Xanthosine [extracellular space] <=> Xanthosine [periplasm]. Xanthosine transport via diffusion (extracellular to periplasm), no gene assigned. MetaNetX MNXR105247.
- D-Xylose [extracellular space] <=> D-Xylose [periplasm]. D-xylose transport via diffusion (extracellular to periplasm), no gene assigned. MetaNetX MNXR105270.

Genes: k141_45_83, k141_88_45, k141_70_13, k141_70_14, k141_70_15, k141_77_16, k141_14_9